One subsystem of Aspergillus_nidulans.ASM1142v1-M--35.009554676422326 (zoey-rw/soil_microbe_GEMs), a genome-scale metabolic model of an organism or community that the file does not name: 5 reactions and 1 gene.
The model file names no subsystems; reactions are grouped by the subsystem or pathway that their identifiers have in BiGG, VMH, KEGG or MetaCyc, so a group may be only a fragment of its pathway.

1. Carbamoyl-phosphate:L-ornithine carbamoyltransferase (2.1.3.3)
   carbamoyl phosphate(2-) + L-ornithinium(1+) => L-citrulline zwitterion + H+ + hydrogenphosphate  (cytosol)
   Genes: CBF77586
   KEGG R01398

2. acetyl-CoA:putrescine N-acetyltransferase (2.3.1.57)
   acetyl-CoA(4-) + putrescine <=> N-acetylputrescinium(1+) + coenzyme A(4-) + H+  (cytosol)
   KEGG R01154

3. N-Acetylputrescine acetylhydrolase (3.5.1.62)
   N-acetylputrescinium(1+) + water <=> acetate + putrescine  (cytosol)
   KEGG R01156

4. putrescine:pyruvate aminotransferase (2.6.1.113)
   putrescine + pyruvate <=> 4-ammoniobutanal + L-alanine zwitterion  (cytosol)
   KEGG R08714

5. putrescine:2-oxoglutarate aminotransferase (2.6.1.29)
   2-oxoglutarate + putrescine => 4-ammoniobutanal + L-glutamate  (cytosol)
   KEGG R01155

Subsystem: Arginine and proline metabolism